Lysine biosynthesis in an organism or community that the file does not name
Subsystem of unknown_taxon_SEED_model (freiburgermsu/CommScores), a genome-scale metabolic model of an organism or community that the file does not name. It holds 12 reactions and 25 genes.
The model file names no subsystems; reactions are grouped by the subsystem or pathway that their identifiers have in BiGG, VMH, KEGG or MetaCyc, so a group may be only a fragment of its pathway.

- 2-Oxoglutarate + N-Succinyl-L-2,6-diaminopimelate <=> L-Glutamate + N-Succinyl-L-2-amino-6-oxopimelate in the cytosol. N Succinyl L 2 6 diaminoheptanedioate 2 oxoglutarate amino transferase (EC 2.6.1.17), encoded by PAr_S19_assembly.RAST.CDS.682.
- H2O + N-Succinyl-L-2,6-diaminopimelate <=> Succinate + LL-2,6-Diaminopimelate in the cytosol. N-Succinyl-LL-2,6-diaminoheptanedioate amidohydrolase (EC 3.5.1.18), encoded by PAr_S19_assembly.RAST.CDS.691 or PAr_S19_assembly.RAST.CDS.691_mRNA.
- LL-2,6-Diaminopimelate <=> meso-2,6-Diaminopimelate in the cytosol. LL-2,6-Diaminoheptanedioate 2-epimerase (EC 5.1.1.7), encoded by PAr_S19_assembly.RAST.CDS.1367 or PAr_S19_assembly.RAST.CDS.1367_mRNA or PAr_S19_assembly.RAST.CDS.2379 or PAr_S19_assembly.RAST.CDS.2379_mRNA or PAr_S19_assembly.RAST.CDS.4694 or PAr_S19_assembly.RAST.CDS.4694_mRNA.
- ATP + meso-2,6-Diaminopimelate + UDP-N-acetylmuramoyl-L-alanyl-D-glutamate => ADP + Phosphate + H+ + UDP-N-acetylmuramoyl-L-alanyl-D-gamma-glutamyl-meso-2-6-diaminopimelate in the cytosol. UDP N acetylmuramoyl L alanyl D glutamate L meso 2 6 diaminoheptanedioate gamma ligase ADP forming (EC 6.3.2.13), encoded by PAr_S19_assembly.RAST.CDS.4509 or PAr_S19_assembly.RAST.CDS.4509_mRNA.
- ATP + Ala-Ala + UDP-N-acetylmuramoyl-L-alanyl-D-gamma-glutamyl-meso-2-6-diaminopimelate => ADP + Phosphate + H+ + UDP-N-acetylmuramoyl-L-alanyl-D-glutamyl-6-carboxy-L-lysyl-D-alanyl- D-alanine in the cytosol. UDP N acetylmuramoyl L alanyl D glutamyl meso 2 6 diaminoheptanedioate D alanyl D alanine ligaseADP forming (EC 6.3.2.10, 6.3.2.15), encoded by PAr_S19_assembly.RAST.CDS.4510 or PAr_S19_assembly.RAST.CDS.4510_mRNA.
- H+ + meso-2,6-Diaminopimelate => CO2 + L-Lysine in the cytosol. meso 2 6 diaminoheptanedioate carboxy lyase L lysine forming (EC 4.1.1.20), encoded by PAr_S19_assembly.RAST.CDS.1368 or PAr_S19_assembly.RAST.CDS.1368_mRNA.
- Pyruvate + L-Aspartate4-semialdehyde => H2O + H+ + (2S,4S)-4-Hydroxy-2,3,4,5-tetrahydrodipicolinate in the cytosol. L-aspartate-4-semialdehyde hydro-lyase [adding pyruvate and cyclizing; (2S,4S)-4-hydroxy-2,3,4,5-tetrahydrodipicolinate-forming] (EC 4.3.3.7), encoded by (PAr_S19_assembly.RAST.CDS.1879 or PAr_S19_assembly.RAST.CDS.1879_mRNA or PAr_S19_assembly.RAST.CDS.5790 or PAr_S19_assembly.RAST.CDS.5790_mRNA) and (PAr_S19_assembly.RAST.CDS.411 or PAr_S19_assembly.RAST.CDS.411_mRNA).
- H2O + NADP + tetrahydrodipicolinate <=> NADPH + H+ + (2S,4S)-4-Hydroxy-2,3,4,5-tetrahydrodipicolinate in the cytosol. 2,3,4,5-tetrahydrodipicolinate:NADP+ 4-oxidoreductase, encoded by PAr_S19_assembly.RAST.CDS.5537 or PAr_S19_assembly.RAST.CDS.5537_mRNA.
- H2O + NAD + tetrahydrodipicolinate <=> NADH + H+ + (2S,4S)-4-Hydroxy-2,3,4,5-tetrahydrodipicolinate in the cytosol. 2,3,4,5-tetrahydrodipicolinate:NAD+ 4-oxidoreductase (EC 1.17.1.8), encoded by PAr_S19_assembly.RAST.CDS.5537 or PAr_S19_assembly.RAST.CDS.5537_mRNA.
- L-2-Amino-6-oxopimelate => H2O + H+ + tetrahydrodipicolinate in the cytosol. rxn03012 (EC 3.5.99.-), encoded by unknown gene.
- H2O + Succinyl-CoA + tetrahydrodipicolinate => CoA + N-Succinyl-L-2-amino-6-oxopimelate in the cytosol. Succinyl CoA 2 3 4 5 tetrahydropyridine 2 6 dicarboxylate N succinyltransferase (EC 2.3.1.117), encoded by PAr_S19_assembly.RAST.CDS.686 or PAr_S19_assembly.RAST.CDS.686_mRNA.
- NADP + tetrahydrodipicolinate <=> NADPH + H+ + Dihydrodipicolinate in the cytosol. 2,3,4,5-Tetrahydrodipicolinate:NADP+ oxidoreductase (EC 1.3.1.26), encoded by PAr_S19_assembly.RAST.CDS.5537 or PAr_S19_assembly.RAST.CDS.5537_mRNA.